One subsystem of GCA_025147325.1 (dienerlab/2026_strain_course), a genome-scale metabolic model of an organism or community that the file does not name: 14 reactions and 9 genes.

1. CTP: 2-C-Methyl-D-erythritol 4-phosphate cytidylyltransferase, EC 2.7.7.60
   CTP + 2-C-methyl-D-erythritol4-phosphate <-> PPi + 4--cytidine5-diphospho-2-C-methyl-D-erythritol  (cytosol)
   Genes: CP102262_1_1243
   KEGG R05633; MetaNetX MNXR96807

2. ATP:4-(Cytidine 5'-diphospho)-2-C-methyl-D-erythritol 2-phosphotransferase, EC 2.7.1.148
   ATP + 4--cytidine5-diphospho-2-C-methyl-D-erythritol -> H+ + ADP + 2-phospho-4--cytidine5-diphospho-2-C-methyl-D-erythritol  (cytosol)
   Genes: CP102262_1_2231
   KEGG R05634; MetaNetX MNXR96558

3. 2-Phospho-4-(cytidine 5'-diphospho)-2-C-methyl-D-erythritol CMP-lyase (cyclizing), EC 4.6.1.12
   2-phospho-4--cytidine5-diphospho-2-C-methyl-D-erythritol -> CMP + 2-C-methyl-D-erythritol2-4-cyclodiphosphate  (cytosol)
   Genes: CP102262_1_1140
   KEGG R05637; MetaNetX MNXR101424

4. 2C-methyl-D-erythritol 2,4 cyclodiphosphate dehydratase, EC 1.17.7.3
   H+ + NADH + 2-C-methyl-D-erythritol2-4-cyclodiphosphate -> H2O + NAD + 1-Hydroxy-2-methyl-2-butenyl 4-diphosphate  (cytosol)
   Genes: CP102262_1_440

5. isopentenyl-diphosphate:NAD(P)+ oxidoreductase, EC 1.17.7.4
   H+ + NADPH + 1-Hydroxy-2-methyl-2-butenyl 4-diphosphate -> H2O + NADP + Isopentenyldiphosphate  (cytosol)
   Genes: CP102262_1_3332

6. Isopentenyl-diphosphate delta3-delta2-isomerase, EC 5.3.3.2
   Isopentenyldiphosphate <-> DMAPP  (cytosol)
   KEGG R01123; MetaNetX MNXR100796

7. 1-hydroxy-2-methyl-2-(E)-butenyl 4-diphosphate reductase (dmpp), EC 1.17.7.4
   H2O + NAD + DMAPP -> H+ + NADH + 1-Hydroxy-2-methyl-2-butenyl 4-diphosphate  (cytosol)
   Genes: CP102262_1_3332

8. dimethyallyl diphosphate:NADP+ oxidoreductase, EC 1.17.7.4
   H+ + NADPH + 1-Hydroxy-2-methyl-2-butenyl 4-diphosphate -> H2O + NADP + DMAPP  (cytosol)
   Genes: CP102262_1_3332

9. isopentenyl-diphosphate:NAD+ oxidoreductase, EC 1.17.7.4
   H+ + NADH + 1-Hydroxy-2-methyl-2-butenyl 4-diphosphate -> H2O + NAD + Isopentenyldiphosphate  (cytosol)
   Genes: CP102262_1_3332

10. (E)-4-hydroxy-3-methylbut-2-enyl-diphosphate synthase, EC 1.17.7.3
   2 H+ + 2-C-methyl-D-erythritol2-4-cyclodiphosphate + 2 Reducedferredoxin -> H2O + 1-Hydroxy-2-methyl-2-butenyl 4-diphosphate + 2 Oxidizedferredoxin  (cytosol)
   Genes: CP102262_1_440

11. 1-Deoxy-D-xylulose-5-phosphate pyruvate-lyase (carboxylating), EC 2.2.1.7
   Pyruvate + H+ + Glyceraldehyde3-phosphate -> CO2 + 1-deoxy-D-xylulose5-phosphate  (cytosol)
   Genes: CP102262_1_3040 or CP102262_1_72
   KEGG R05636; MetaNetX MNXR97831

12. 1-Deoxy-D-xylulose-5-phosphate isomeroreductase, EC 1.1.1.267
   NADP + 2-C-methyl-D-erythritol4-phosphate <-> H+ + NADPH + 1-deoxy-D-xylulose5-phosphate  (cytosol)
   Genes: CP102262_1_3270
   KEGG R05688; MetaNetX MNXR97830

13. dTDP-4-amino-4,6-dideoxy-D-glucose acetyltransferase, EC 4.6.1.12
   Acetyl-CoA + dTDP-4-amino-4,6-dideoxy-D-galactose -> H+ + CoA + dTDP-4-acetamido-4,6-dideoxy-D-galactose  (cytosol)
   Genes: CP102262_1_1140 or CP102262_1_2352
   KEGG R10142; MetaNetX MNXR104757

14. Isopentenyl phosphate isomerase, EC 5.3.3.2
   Isopentenyl phosphate <-> DMAP  (cytosol)

Genes: CP102262_1_1243, CP102262_1_2231, CP102262_1_3040, CP102262_1_72, CP102262_1_1140, CP102262_1_3270, CP102262_1_3332, CP102262_1_440, CP102262_1_2352

Subsystem: methylerythritol phosphate pathway I